Polyprenyl Metabolism in an organism or community that the file does not name
Subsystem of model (Unsaif/metabolic_modelling_advancements), a genome-scale metabolic model of an organism or community that the file does not name. It holds 4 reactions and 1 gene.
The model file names no subsystems; reactions are grouped by the subsystem or pathway that their identifiers have in BiGG, VMH, KEGG or MetaCyc, so a group may be only a fragment of its pathway.

1. DCPDPS
   Farnesyl diphosphate + 7 Isopentenyl diphosphate => 7 Diphosphate + (E,E,E,E,E,E,E,Z,Z) Decaprenyl diphosphate  (cytosol)

2. UDPDPS2
   Isopentenyl diphosphate + (E,E,E,E,E,E,E,Z,Z) Decaprenyl diphosphate => Diphosphate + Undecaprenyl diphosphate  (cytosol)
   Genes: NP_216877.1

3. Decaprenyl synthase, EC 2.5.1.91
   Farnesyl diphosphate + 7 Isopentenyl diphosphate => 7 Diphosphate + All trans Decaprenyl diphosphate  (cytosol)

4. Undecaprenyl-diphosphate synthase
   Isopentenyl diphosphate + All trans Decaprenyl diphosphate => Diphosphate + Undecaprenyl diphosphate  (cytosol)
   Genes: NP_216877.1